One subsystem of ArabidopsisCoreModel (emilpaulitz/PCM), a genome-scale metabolic model of Arabidopsis thaliana: 19 reactions and 22 genes.
The model file names no subsystems; reactions are grouped by the subsystem or pathway that their identifiers have in BiGG, VMH, KEGG or MetaCyc, so a group may be only a fragment of its pathway.

1. Alanyl-tRNA synthetase, EC 6.1.1.7
   ATP + L-Alanine + tRNA(Ala) -> Adenosine 5-phosphate + Diphosphate + L-Alanyl-tRNA  (chloroplast)
   Genes: sll0362

2. Phenylalanyl-tRNA synthetase, EC 6.1.1.20
   ATP + L-Phenylalanine + tRNA(Phe) <-> Adenosine 5-phosphate + Diphosphate + L-Phenylalanyl-tRNA(Phe)  (chloroplast)
   Genes: sll0454 and sll1553

3. Arginyl-tRNA synthetase, EC 6.1.1.19
   ATP + L-Arginine + tRNA(Arg) -> Adenosine 5-phosphate + Diphosphate + L-Arginyl-tRNA(Arg)  (chloroplast)
   Genes: sll0502

4. Asparaginyl-tRNA synthetase, EC 6.1.1.22
   ATP + L-Asparagine + tRNA(Asn) -> Adenosine 5-phosphate + Diphosphate + L-Asparaginyl-tRNA(Asn)  (chloroplast)
   Genes: sll0495

5. Aspartyl-tRNA synthetase, EC 6.1.1.12
   ATP + L-Aspartate + tRNA(Asp) -> Adenosine 5-phosphate + Diphosphate + L-Aspartyl-tRNA(Asp)  (chloroplast)
   Genes: slr1720

6. Cysteinyl-tRNA synthetase, EC 6.1.1.16
   ATP + L-Cysteine + tRNA(Cys) -> Adenosine 5-phosphate + Diphosphate + L-Cysteinyl-tRNA(Cys)  (chloroplast)
   Genes: slr0958

7. Glycyl-tRNA synthetase, EC 6.1.1.14
   ATP + Glycine + tRNA(Gly) -> Adenosine 5-phosphate + Diphosphate + Glycyl-tRNA(Gly)  (chloroplast)
   Genes: slr0220 and slr0638

8. Histidyl-tRNA synthetase, EC 6.1.1.21
   ATP + L-Histidine + tRNA(His) -> Adenosine 5-phosphate + Diphosphate + L-Histidyl-tRNA(His)  (chloroplast)
   Genes: slr0357

9. Isoleucyl-tRNA synthetase, EC 6.1.1.5
   ATP + L-Isoleucine + tRNA(Ile) -> Adenosine 5-phosphate + Diphosphate + L-Isoleucyl-tRNA(Ile)  (chloroplast)
   Genes: sll1362

10. Leucyl-tRNA synthetase, EC 6.1.1.4
   ATP + L-Leucine + tRNA(Leu) -> Adenosine 5-phosphate + Diphosphate + L-Leucyl-tRNA  (chloroplast)
   Genes: sll1074

11. Lysyl-tRNA synthetase, EC 6.1.1.6
   ATP + L-Lysine + tRNA(Lys) -> Adenosine 5-phosphate + Diphosphate + L-Lysyl-tRNA  (chloroplast)
   Genes: slr1550

12. Methionyl-tRNA synthetase, EC 6.1.1.10
   ATP + L-Methionine + tRNA(Met) -> Adenosine 5-phosphate + Diphosphate + L-Methionyl-tRNA  (chloroplast)
   Genes: slr0649

13. Methionyl-tRNA formyltransferase, EC 2.1.2.9
   10-Formyltetrahydrofolate + L-Methionyl-tRNA -> H+ + 5,6,7,8-Tetrahydrofolate + N-Formylmethionyl-tRNA  (chloroplast)
   Genes: slr0070

14. Prolyl-tRNA synthetase, EC 6.1.1.15
   ATP + L-Proline + tRNA(Pro) -> Adenosine 5-phosphate + Diphosphate + L-Prolyl-tRNA(Pro)  (chloroplast)
   Genes: sll1425

15. Seryl-tRNA synthetase, EC 6.1.1.11
   ATP + L-Serine + tRNA(Ser) -> Adenosine 5-phosphate + Diphosphate + L-Seryl-tRNA(Ser)  (chloroplast)
   Genes: slr1703

16. Threonyl-tRNA synthetase, EC 6.1.1.3
   ATP + L-Threonine + tRNA(Thr) -> Adenosine 5-phosphate + Diphosphate + L-Threonyl-tRNA(Thr)  (chloroplast)
   Genes: sll0078

17. Tryptophanyl-tRNA synthetase, EC 6.1.1.2
   ATP + L-Tryptophan + tRNA(Trp) -> Adenosine 5-phosphate + Diphosphate + L-Tryptophanyl-tRNA(Trp)  (chloroplast)
   Genes: slr1884

18. tyrosyl-tRNA synthetase, EC 6.1.1.1
   ATP + L-Tyrosine + tRNA(Tyr) -> Adenosine 5-phosphate + Diphosphate + L-Tyrosyl-tRNA(Tyr)  (chloroplast)
   Genes: slr1031 or ssr1720

19. Valyl-tRNA synthetase, EC 6.1.1.9
   ATP + L-Valine + tRNA(Val) -> Adenosine 5-phosphate + Diphosphate + L-Valyl-tRNA(Val)  (chloroplast)
   Genes: slr0557

Subsystem: tRNA charging